One subsystem of The Consensus Genome-Scale Metabolic Model of Yeast (hongzhonglu/digital_cell_course), a genome-scale metabolic model of Saccharomyces cerevisiae S288C: 26 reactions.

reaction | equation | compartment | EC | gene rule | PMID
4-hydroxy-2-oxoglutarate transport | 4-hydroxy-2-oxoglutarate [cytoplasm] <=> 4-hydroxy-2-oxoglutarate [peroxisome] | several | - | - | -
acetylcarnitine transport | O-acetylcarnitine [peroxisome] => O-acetylcarnitine [cytoplasm] | several | - | - | -
AKG transporter, peroxisome | 2-oxoglutarate [cytoplasm] <=> 2-oxoglutarate [peroxisome] | several | - | - | -
aspartate-glutamate transporter | L-aspartate [cytoplasm] + L-glutamate [peroxisome] <=> L-aspartate [peroxisome] + L-glutamate [cytoplasm] | several | - | - | -
carnitine transport | (R)-carnitine [cytoplasm] => (R)-carnitine [peroxisome] | several | - | - | -
carnitine-acetylcarnitine carrier | (R)-carnitine [cytoplasm] + O-acetylcarnitine [peroxisome] => (R)-carnitine [peroxisome] + O-acetylcarnitine [cytoplasm] | several | - | - | -
CO2 transport | carbon dioxide [cytoplasm] <=> carbon dioxide [peroxisome] | several | - | - | -
coenzyme A transport | coenzyme A [peroxisome] <=> coenzyme A [cytoplasm] | several | - | - | -
diphosphate transport | diphosphate [cytoplasm] <=> diphosphate [peroxisome] | several | - | - | -
fatty acid transport | octanoate [cytoplasm] <=> octanoate [peroxisome] | several | - | - | -
glyoxylate transport | glyoxylate [cytoplasm] <=> glyoxylate [peroxisome] | several | - | - | -
H+ diffusion | H+ [cytoplasm] <=> H+ [peroxisome] | several | - | - | -
L-erythro-4-hydroxyglutamate transport | erythro-4-hydroxy-L-glutamic acid [cytoplasm] <=> erythro-4-hydroxy-L-glutamic acid [peroxisome] | several | - | - | -
NMN transport | NMN [cytoplasm] <=> NMN [peroxisome] | several | - | - | -
O2 transport | oxygen [cytoplasm] <=> oxygen [peroxisome] | several | - | - | -
oxidized thioredoxin transport | TRX1 disulphide [cytoplasm] <=> TRX1 disulphide [peroxisome] | several | - | - | -
reduced thioredoxin transport | TRX1 [cytoplasm] <=> TRX1 [peroxisome] | several | - | - | -
tyrosine transport | L-tyrosine [cytoplasm] <=> L-tyrosine [peroxisome] | several | - | - | -
water diffusion | H2O [cytoplasm] <=> H2O [peroxisome] | several | - | - | -
butyrate (n-C4:0) transport, cytoplasm-peroxisome | butyrate [cytoplasm] <=> butyrate [peroxisome] | several | - | - | -
hexanoate (n-C6:0) transport, cytoplasm-peroxisome | hexanoate [cytoplasm] <=> hexanoate [peroxisome] | several | - | - | -
3-(4-hydroxyphenyl)pyruvate transport | 3-(4-hydroxyphenyl)pyruvate [cytoplasm] + H+ [cytoplasm] <=> 3-(4-hydroxyphenyl)pyruvate [peroxisome] + H+ [peroxisome] | several | - | - | -
propionate transport, cytosol | propionate [peroxisome] <=> propionate [cytoplasm] | several | - | - | -
citrate/isocitrate antiport | citrate [cytoplasm] + isocitrate [peroxisome] <=> citrate [peroxisome] + isocitrate [cytoplasm] | several | - | - | -
citrate/malate antiport | (S)-malate [cytoplasm] + citrate [peroxisome] <=> (S)-malate [peroxisome] + citrate [cytoplasm] | several | - | - | -
malate/oxaloacetate shuttle | (S)-malate [peroxisome] + oxaloacetate [cytoplasm] <=> (S)-malate [cytoplasm] + oxaloacetate [peroxisome] | several | - | - | -

Subsystem: Transport [c, p]